Metabolic pathways - Nocardia brasiliensis (part 10 of 11)
KEGG pathway nbr01100
Organism: Nocardia brasiliensis (Prokaryotes > Bacteria > Actinomycetota > Nocardia)
Genes are placed on KEGG's reference pathway by orthology. The organism may not use every step.

Further reactions
* 3-Hydroxy-5,9,17-trioxo-4,5:9,10-disecoandrosta-1(10),2-dien-4-oate <=> 3-[(3aS,4S,7aS)-7a-Methyl-1,5-dioxo-octahydro-1H-inden-4-yl]propanoate. 3-Hydroxy-5,9,17-trioxo-4,5:9,10-disecoandrosta-1(10),2-dien-4-oate + H2O <=> 3-[(3aS,4S,7aS)-7a-Methyl-1,5-dioxo-octahydro-1H-inden-4-yl]propanoate + (2Z,4Z)-2-Hydroxyhexa-2,4-dienoate (R09883, EC 3.7.1.17). Catalysed by 4,5:9,10-diseco-3-hydroxy-5,9,17-trioxoandrosta-1(10),2-diene-4-oate hydrolase: O3I_002670.
* 3-[(3aS,4S,7aS)-7a-Methyl-1,5-dioxo-octahydro-1H-inden-4-yl]propanoate <=> 3-[(3aS,4S,7aS)-7a-Methyl-1,5-dioxo-octahydro-1H-inden-4-yl]propanoyl-CoA. ATP + 3-[(3aS,4S,7aS)-7a-Methyl-1,5-dioxo-octahydro-1H-inden-4-yl]propanoate + CoA <=> AMP + Diphosphate + 3-[(3aS,4S,7aS)-7a-Methyl-1,5-dioxo-octahydro-1H-inden-4-yl]propanoyl-CoA (R10769, EC 6.2.1.41). Catalysed by HIP---CoA ligase: O3I_002775.
* Thymine <=> Thymidine. Thymidine + Orthophosphate <=> Thymine + 2-Deoxy-D-ribose 1-phosphate (R01570, EC 2.4.2.2, 2.4.2.4). Catalysed by thymidine phosphorylase: deoA (O3I_005410); purine/pyrimidine-nucleoside phosphorylase: O3I_010205.
* dTTP <=> dTMP. dTTP + H2O <=> dTMP + Diphosphate (R11323, EC 3.6.1.9, 3.6.1.-). Catalysed by nucleoside triphosphate diphosphatase: O3I_036945; nucleoside triphosphate pyrophosphatase: O3I_005795.
* Thymidine <=> dTMP. dTMP + H2O <=> Thymidine + Orthophosphate (R01569, EC 3.1.3.5). Catalysed by 5'-nucleotidase: O3I_017660; 5'-nucleotidase: O3I_040085.
* 7,8-Diaminononanoate <=> 8-Amino-7-(carboxyamino)nonanoate. 7,8-Diaminononanoate + CO2 <=> 8-Amino-7-(carboxyamino)nonanoate (R12933, EC 6.3.3.3). Catalysed by dethiobiotin synthetase: bioD.
* Pimeloyl-CoA <=> 6-Carboxyhex-2-enoyl-CoA. Pimeloyl-CoA + NAD+ <=> 6-Carboxyhex-2-enoyl-CoA + NADH + H+ (R05311, EC 1.3.1.62). Catalysed by pimeloyl-CoA dehydrogenase large subunit: O3I_035425; pimeloyl-CoA dehydrogenase small subunit: O3I_040380.
* 3-Hydroxypimeloyl-CoA <=> 3-Oxopimeloyl-CoA. 3-Hydroxypimeloyl-CoA + NAD+ <=> 3-Oxopimeloyl-CoA + NADH + H+ (R05305, EC 1.1.1.35). Catalysed by 3-hydroxyacyl-CoA dehydrogenase / enoyl-CoA hydratase / 3-hydroxybutyryl-CoA epimerase: O3I_001385, O3I_003940.
* 3-Oxopimeloyl-CoA <=> Glutaryl-CoA. 3-Oxopimeloyl-CoA + CoA <=> Glutaryl-CoA + Acetyl-CoA (R05586, EC 2.3.1.16). Catalysed by acetyl-CoA acyltransferase: O3I_002800, O3I_002865, O3I_003405, O3I_005245, O3I_032645, O3I_035060, O3I_041190.
* Biotin <=> Biotinyl-5'-AMP. ATP + Biotin <=> Diphosphate + Biotinyl-5'-AMP (R01074, EC 6.3.4.15). Catalysed by BirA family transcriptional regulator, biotin operon repressor / biotin---[acetyl-CoA-carboxylase] ligase: O3I_005815.
* Biotinyl-5'-AMP <=> Holo-[carboxylase]. Biotinyl-5'-AMP + Apo-[carboxylase] <=> AMP + Holo-[carboxylase] (R05145, EC 6.3.4.15). Catalysed by BirA family transcriptional regulator, biotin operon repressor / biotin---[acetyl-CoA-carboxylase] ligase: O3I_005815.
* (S)-Allantoin <=> (R)(-)-Allantoin (R03925, EC 5.1.99.3). Catalysed by allantoin racemase: O3I_013610.
* Urea <=> Urea-1-carboxylate. ATP + Urea + HCO3- <=> ADP + Orthophosphate + Urea-1-carboxylate (R00774, EC 6.3.4.6). Catalysed by urea/guanidine carboxylase: O3I_037850.
* Urea-1-carboxylate <=> CO2. Urea-1-carboxylate + H2O <=> 2 CO2 + 2 Ammonia (R00005, EC 3.5.1.54). Catalysed by allophanate hydrolase: O3I_001685.
* Urea <=> HCO3-. Urea + 2 H2O <=> HCO3- + 2 Ammonia (R13420, EC 3.5.1.5). Catalysed by urease subunit alpha: ureC (O3I_019635); urease subunit beta: O3I_019630; urease subunit gamma: ureA (O3I_019625).
* HCO3- <=> CO2. HCO3- + H+ <=> CO2 + H2O (R10092, EC 4.2.1.1). Catalysed by carbonic anhydrase: O3I_002430, O3I_012780, O3I_028965, O3I_028970; carbonic anhydrase: O3I_019615.
* ADP-glucose <=> alpha-Maltose 1-phosphate. ADP-glucose + D-Glucose 1-phosphate <=> ADP + alpha-Maltose 1-phosphate (R11530, EC 2.4.1.342). Catalysed by alpha-maltose-1-phosphate synthase: O3I_035745.
* alpha-Maltose 1-phosphate <=> Amylose. alpha-Maltose 1-phosphate + Amylose(n) <=> Orthophosphate + Amylose(n+2) (R09994, EC 2.4.99.16). Catalysed by starch synthase (maltosyl-transferring): O3I_006365.
* Maltose <=> D-Glucose. Maltose + H2O <=> 2 D-Glucose (R00028, EC 3.2.1.20). Catalysed by alpha-glucosidase: O3I_008625, O3I_029860.
* Tetrahydrobiopterin <=> 4a-Hydroxytetrahydrobiopterin. L-Phenylalanine + Tetrahydrobiopterin + Oxygen <=> L-Tyrosine + 4a-Hydroxytetrahydrobiopterin (R07211, EC 1.14.16.1). Catalysed by phenylalanine-4-hydroxylase: phhA.
* 4a-Hydroxytetrahydrobiopterin <=> Dihydrobiopterin. 4a-Hydroxytetrahydrobiopterin <=> Dihydrobiopterin + H2O (R04734, EC 4.2.1.96). Catalysed by 4a-hydroxytetrahydrobiopterin dehydratase: phhB (O3I_035960).
* Tetrahydrobiopterin <=> 7,8-Dihydrobiopterin. Tetrahydrobiopterin + NADP+ <=> 7,8-Dihydrobiopterin + NADPH + H+ (R11765, EC 1.5.1.3). Catalysed by dihydrofolate reductase: O3I_037805.
* O-Acetyl-L-serine <=> S-Sulfo-L-cysteine. O-Acetyl-L-serine + Thiosulfate <=> S-Sulfo-L-cysteine + Acetate (R03132, EC 2.5.1.144). Catalysed by S-sulfo-L-cysteine synthase (O-acetyl-L-serine-dependent): O3I_019890.
* Naringenin <=> Naringenin 7-O-beta-D-glucoside. Naringenin 7-O-beta-D-glucoside + H2O <=> Naringenin + beta-D-Glucose (R13081, EC 3.2.1.21). Catalysed by beta-glucosidase: O3I_001625; beta-glucosidase: O3I_007190, O3I_020315, O3I_041520.
* Tyramine <=> 4-Hydroxyphenylacetaldehyde. Tyramine + H2O + Oxygen <=> 4-Hydroxyphenylacetaldehyde + Ammonia + Hydrogen peroxide (R02382, EC 1.4.3.4, 1.4.3.-). Catalysed by monoamine oxidase: O3I_006945, O3I_008150, O3I_008465, O3I_013435, O3I_013440, O3I_021140; tyramine oxidase subunit B: O3I_022345.
* Ectoine <=> 5-Hydroxyectoine. Ectoine + 2-Oxoglutarate + Oxygen <=> 5-Hydroxyectoine + Succinate + CO2 (R08050, EC 1.14.11.55). Catalysed by ectoine hydroxylase: O3I_025725.
* (S)-4-Hydroxymandelonitrile <=> Dhurrin. Dhurrin + H2O <=> (S)-4-Hydroxymandelonitrile + beta-D-Glucose (R10035, EC 3.2.1.21). Catalysed by beta-glucosidase: O3I_001625; beta-glucosidase: O3I_007190, O3I_020315, O3I_041520.
* Sphinganine <=> Dihydroceramide. Dihydroceramide + H2O <=> Fatty acid + Sphinganine (R06518, EC 3.5.1.23). Catalysed by neutral ceramidase: O3I_003635.
* Phytosphingosine <=> Phytoceramide. Phytoceramide + H2O <=> Fatty acid + Phytosphingosine (R06528, EC 3.5.1.23). Catalysed by neutral ceramidase: O3I_003635.
* Reduced FMN <=> FMN. Reduced FMN + NADP+ <=> FMN + NADPH + H+ (R05706, EC 1.5.1.38, 1.5.1.39). Catalysed by FMN reductase: O3I_040505; FMN reductase [NAD(P)H]: O3I_010610.
* Reduced FMN <=> Dimethylbenzimidazole. Reduced FMN + Oxygen <=> Dimethylbenzimidazole + D-Erythrose 4-phosphate + H2O (R09083, EC 1.13.11.79). Catalysed by 5,6-dimethylbenzimidazole synthase: O3I_035045.
* 2-Hydroxyhepta-2,4-dienedioate <=> 2,4-Dihydroxyhept-2-enedioate. 2-Hydroxyhepta-2,4-dienedioate + H2O <=> 2,4-Dihydroxyhept-2-enedioate (R06897, EC 4.2.1.-). Catalysed by 2-oxo-hept-3-ene-1,7-dioate hydratase: O3I_022390.
* 2-Oxohept-3-enedioate <=> 2,4-Dihydroxyhept-2-enedioate. 2-Oxohept-3-enedioate + H2O <=> 2,4-Dihydroxyhept-2-enedioate (R04132, EC 4.2.1.-). Catalysed by 2-oxo-hept-3-ene-1,7-dioate hydratase: O3I_022390.
* S-(Hydroxymethyl)glutathione <=> S-Formylglutathione. S-(Hydroxymethyl)glutathione + NAD+ <=> S-Formylglutathione + NADH + H+ (R06983, EC 1.1.1.284). Catalysed by S-(hydroxymethyl)glutathione dehydrogenase / alcohol dehydrogenase: O3I_010385.
* D-Galacturonate <=> D-Galactaro-1,5-lactone. D-Galacturonate + NAD+ <=> D-Galactaro-1,5-lactone + NADH + H+ (R10841, EC 1.1.1.203). Catalysed by uronate dehydrogenase: O3I_016475.
* dTDP-3-amino-2,3,6-trideoxy-C-methyl-D-erythro-hexopyranos-4-ulose <=> dTDP-L-4-oxovancosamine (R06628, EC 5.1.3.-). Catalysed by 5-epimerase: O3I_007430.
* Dopamine <=> 3,4-Dihydroxyphenylacetaldehyde. Dopamine + H2O + Oxygen <=> 3,4-Dihydroxyphenylacetaldehyde + Ammonia + Hydrogen peroxide (R04300, EC 1.4.3.4, 1.4.3.-). Catalysed by monoamine oxidase: O3I_006945, O3I_008150, O3I_008465, O3I_013435, O3I_013440, O3I_021140; tyramine oxidase subunit B: O3I_022345.
* 3-Methoxytyramine <=> 3-Methoxy-4-hydroxyphenylacetaldehyde. 3-Methoxytyramine + H2O + Oxygen <=> 3-Methoxy-4-hydroxyphenylacetaldehyde + Hydrogen peroxide + Ammonia (R04890, EC 1.4.3.4). Catalysed by monoamine oxidase: O3I_006945, O3I_008150, O3I_008465, O3I_013435, O3I_013440, O3I_021140.
* 5-Oxoproline <=> L-Glutamate. ATP + 5-Oxoproline + 2 H2O <=> ADP + Orthophosphate + L-Glutamate (R00251, EC 3.5.2.9). Catalysed by 5-oxoprolinase (ATP-hydrolysing) subunit A: O3I_042055.
* Propanoate <=> Propanoyl-CoA. ATP + Propanoate + CoA <=> AMP + Diphosphate + Propanoyl-CoA (R00925, EC 6.2.1.1, 6.2.1.17). Catalysed by acetyl-CoA synthetase: O3I_001830, O3I_011910, O3I_031205; propionyl-CoA synthetase: O3I_003740.
* Propanoate <=> Propanoyl phosphate. ATP + Propanoate <=> ADP + Propanoyl phosphate (R01353, EC 2.7.2.1). Catalysed by acetate kinase: O3I_040060.
* D-Tagatose 6-phosphate <=> D-Tagatose 1,6-bisphosphate. D-Tagatose 6-phosphate + ATP <=> D-Tagatose 1,6-bisphosphate + ADP (R03236, EC 2.7.1.11). Catalysed by 6-phosphofructokinase 2: O3I_018015; ATP-dependent phosphofructokinase / diphosphate-dependent phosphofructokinase: O3I_031965.
* D-Tagatose 6-phosphate <=> D-Tagatose 1,6-bisphosphate. CTP + D-Tagatose 6-phosphate <=> CDP + D-Tagatose 1,6-bisphosphate (R03237, EC 2.7.1.11). Catalysed by 6-phosphofructokinase 2: O3I_018015.
* D-Tagatose 6-phosphate <=> D-Tagatose 1,6-bisphosphate. UTP + D-Tagatose 6-phosphate <=> UDP + D-Tagatose 1,6-bisphosphate (R03238, EC 2.7.1.11). Catalysed by 6-phosphofructokinase 2: O3I_018015.
* D-Tagatose 6-phosphate <=> D-Tagatose 1,6-bisphosphate. ITP + D-Tagatose 6-phosphate <=> IDP + D-Tagatose 1,6-bisphosphate (R03239, EC 2.7.1.11). Catalysed by 6-phosphofructokinase 2: O3I_018015.
* myo-Inositol 4-phosphate <=> myo-Inositol. myo-Inositol 4-phosphate + H2O <=> myo-Inositol + Orthophosphate (R01186, EC 3.1.3.25). Catalysed by myo-inositol-1(or 4)-monophosphatase: O3I_012350, O3I_028345, O3I_029475.
* Glycerone <=> Glycerol. Glycerol + NAD+ <=> Glycerone + NADH + H+ (R01034, EC 1.1.1.6). Catalysed by glycerol dehydrogenase: O3I_036940.
* Agmatine <=> N-Carbamoylputrescine. Agmatine + H2O <=> N-Carbamoylputrescine + Ammonia (R01416, EC 3.5.3.12). Catalysed by agmatine deiminase: O3I_002550, O3I_008520, O3I_022485.
* N-Carbamoylputrescine <=> Putrescine. N-Carbamoylputrescine + H2O <=> Putrescine + CO2 + Ammonia (R01152, EC 3.5.1.53). Catalysed by N-carbamoylputrescine amidase: O3I_022490.
* 4-Aminobutyraldehyde <=> 4-Aminobutanoate. 4-Aminobutyraldehyde + NADP+ + H2O <=> 4-Aminobutanoate + NADPH + H+ (R01986, EC 1.2.1.3). Catalysed by aldehyde dehydrogenase (NAD+): O3I_020155, O3I_040760.
* 4-Aminobutyraldehyde <=> 4-Aminobutanoate. 4-Aminobutyraldehyde + NAD+ + H2O <=> 4-Aminobutanoate + NADH + H+ (R02549, EC 1.2.1.3). Catalysed by aldehyde dehydrogenase (NAD+): O3I_020155, O3I_040760.
* Putrescine <=> N-Acetylputrescine. Acetyl-CoA + Putrescine <=> CoA + N-Acetylputrescine (R01154, EC 2.3.1.57). Catalysed by diamine N-acetyltransferase: O3I_035055.
* Putrescine <=> 4-Aminobutyraldehyde. Putrescine + Pyruvate <=> 4-Aminobutyraldehyde + L-Alanine (R08714, EC 2.6.1.113). Catalysed by putrescine---pyruvate transaminase: O3I_029790.
* 5-Hydroxy-N-formylkynurenine <=> 5-Hydroxykynurenine. 5-Hydroxy-N-formylkynurenine + H2O <=> 5-Hydroxykynurenine + Formate (R04911, EC 3.5.1.9). Catalysed by arylformamidase: O3I_021165.
* L-Noradrenaline <=> 3,4-Dihydroxymandelaldehyde. L-Noradrenaline + H2O + Oxygen <=> 3,4-Dihydroxymandelaldehyde + Ammonia + Hydrogen peroxide (R02532, EC 1.4.3.4). Catalysed by monoamine oxidase: O3I_006945, O3I_008150, O3I_008465, O3I_013435, O3I_013440, O3I_021140.
* 3,4-Dihydroxymandelaldehyde <=> L-Adrenaline. L-Adrenaline + H2O + Oxygen <=> 3,4-Dihydroxymandelaldehyde + Methylamine + Hydrogen peroxide (R02919, EC 1.4.3.4). Catalysed by monoamine oxidase: O3I_006945, O3I_008150, O3I_008465, O3I_013435, O3I_013440, O3I_021140.
* L-Metanephrine <=> 3-Methoxy-4-hydroxyphenylglycolaldehyde. L-Metanephrine + H2O + Oxygen <=> 3-Methoxy-4-hydroxyphenylglycolaldehyde + Hydrogen peroxide + Methylamine (R04894, EC 1.4.3.4). Catalysed by monoamine oxidase: O3I_006945, O3I_008150, O3I_008465, O3I_013435, O3I_013440, O3I_021140.
* 3,4-Dihydroxymandelaldehyde <=> 3,4-Dihydroxyphenylethyleneglycol. 3,4-Dihydroxyphenylethyleneglycol + NAD+ <=> 3,4-Dihydroxymandelaldehyde + NADH + H+ (R04880, EC 1.1.1.1). Catalysed by S-(hydroxymethyl)glutathione dehydrogenase / alcohol dehydrogenase: O3I_010385; alcohol dehydrogenase, propanol-preferring: O3I_017640, O3I_021240, O3I_034330.
* L-Normetanephrine <=> 3-Methoxy-4-hydroxyphenylglycolaldehyde. L-Normetanephrine + H2O + Oxygen <=> 3-Methoxy-4-hydroxyphenylglycolaldehyde + Ammonia + Hydrogen peroxide (R04893, EC 1.4.3.4). Catalysed by monoamine oxidase: O3I_006945, O3I_008150, O3I_008465, O3I_013435, O3I_013440, O3I_021140.
* Creatinine <=> N-Methylhydantoin. Creatinine + H2O <=> N-Methylhydantoin + Ammonia (R02922, EC 3.5.4.21). Catalysed by cytosine/creatinine deaminase: O3I_030645.
* L-Glutamate 5-semialdehyde <=> L-Glutamate. L-Glutamate 5-semialdehyde + NAD+ + H2O <=> L-Glutamate + NADH + H+ (R00245, EC 1.2.1.88). Catalysed by 1-pyrroline-5-carboxylate dehydrogenase: O3I_016510, O3I_035900.
* 3'-Phosphoadenylyl sulfate <=> Adenylyl sulfate. 3'-Phosphoadenylyl sulfate + H2O <=> Adenylyl sulfate + Orthophosphate (R00508, EC 3.1.3.7). Catalysed by 3'(2'), 5'-bisphosphate nucleotidase: O3I_030975; bifunctional oligoribonuclease and PAP phosphatase NrnA: O3I_030525.
* Parapyruvate <=> Pyruvate. Parapyruvate <=> 2 Pyruvate (R00008, EC 4.1.3.17). Catalysed by 4-hydroxy-4-methyl-2-oxoglutarate aldolase: O3I_034050.
* UDP-L-arabinose <=> UDP-L-arabinofuranose (R09009, EC 5.4.99.9). Catalysed by UDP-galactopyranose mutase: O3I_000685.
* sn-Glycerol 3-phosphate <=> Glycerol. sn-Glycerol 3-phosphate + H2O <=> Glycerol + Orthophosphate (R00841, EC 3.1.3.21). Catalysed by glycerol-1-phosphatase: O3I_013695.
* sn-Glycerol 3-phosphate <=> Glycerone phosphate. sn-Glycerol 3-phosphate + NAD+ <=> Glycerone phosphate + NADH + H+ (R00842, EC 1.1.1.94). Catalysed by glycerol-3-phosphate dehydrogenase (NAD(P)+): gpsA (O3I_031675).
* sn-Glycerol 3-phosphate <=> Glycerone phosphate. sn-Glycerol 3-phosphate + NADP+ <=> Glycerone phosphate + NADPH + H+ (R00844, EC 1.1.1.94). Catalysed by glycerol-3-phosphate dehydrogenase (NAD(P)+): gpsA.
* sn-Glycerol 3-phosphate <=> Glycerol. ATP + Glycerol <=> ADP + sn-Glycerol 3-phosphate (R00847, EC 2.7.1.30). Catalysed by glycerol kinase: O3I_005515, glpK (O3I_007110), glpK (O3I_007125).
* sn-Glycerol 3-phosphate <=> Glycerone phosphate. sn-Glycerol 3-phosphate + FAD <=> Glycerone phosphate + FADH2 (R00848, EC 1.1.5.3). Catalysed by glycerol-3-phosphate dehydrogenase: O3I_005520, O3I_007105, O3I_008975.
* Acylglycerone phosphate <=> O-Alkylglycerone phosphate. Acylglycerone phosphate + Long-chain alcohol <=> O-Alkylglycerone phosphate + Long-chain acid anion (R04311, EC 2.5.1.26). Catalysed by alkyldihydroxyacetonephosphate synthase: O3I_008985, O3I_040285.
* 1,2-Diacyl-sn-glycerol <=> Phosphatidate. ATP + 1,2-Diacyl-sn-glycerol <=> ADP + Phosphatidate (R02240, EC 2.7.1.107). Catalysed by diacylglycerol kinase (ATP): O3I_008405, O3I_008990.
* N-Acetyl-D-glucosamine 6-phosphate <=> D-Glucosamine 6-phosphate. N-Acetyl-D-glucosamine 6-phosphate + H2O <=> D-Glucosamine 6-phosphate + Acetate (R02059, EC 3.5.1.25). Catalysed by N-acetylglucosamine-6-phosphate deacetylase: O3I_039375.
* N-Acetyl-D-glucosamine 6-phosphate <=> N-Acetylmuramic acid 6-phosphate. (R)-Lactate + N-Acetyl-D-glucosamine 6-phosphate <=> N-Acetylmuramic acid 6-phosphate + H2O (R08555, EC 4.2.1.126). Catalysed by N-acetylmuramic acid 6-phosphate etherase: murQ (O3I_032760).
* cis-4-Hydroxy-D-proline <=> 1-Pyrroline-4-hydroxy-2-carboxylate. cis-4-Hydroxy-D-proline + Oxygen <=> 1-Pyrroline-4-hydroxy-2-carboxylate + Hydrogen peroxide (R04221, EC 1.4.3.3). Catalysed by D-amino-acid oxidase: O3I_030390.
* 3-(Methylthio)propanoate <=> 1,2-Dihydroxy-5-(methylthio)pent-1-en-3-one. 1,2-Dihydroxy-5-(methylthio)pent-1-en-3-one + Oxygen <=> 3-(Methylthio)propanoate + Formate + CO (R07363, EC 1.13.11.53). Catalysed by 1,2-dihydroxy-3-keto-5-methylthiopentene dioxygenase: O3I_034715.
* Vitamin D3 <=> Calcidiol. Vitamin D3 + Oxygen + 2 Reduced ferredoxin + 2 H+ <=> Calcidiol + 2 Oxidized ferredoxin + H2O (R11458, EC 1.14.15.22). Catalysed by vitamin D 1,25-hydroxylase: O3I_016665.
* Calcidiol <=> Calcitriol. Calcidiol + Oxygen + 2 Reduced ferredoxin + 2 H+ <=> Calcitriol + 2 Oxidized ferredoxin + H2O (R11459, EC 1.14.15.22). Catalysed by vitamin D 1,25-hydroxylase: O3I_016665.
* Globotriaosylceramide <=> Globoside. H2O + Globoside <=> N-Acetyl-D-galactosamine + Globotriaosylceramide (R05963, EC 3.2.1.52). Catalysed by hexosaminidase: O3I_007325, O3I_025495, O3I_037630.
* GM3 <=> GM2. GM2 + H2O <=> GM3 + N-Acetyl-D-galactosamine (R06004, EC 3.2.1.52). Catalysed by hexosaminidase: O3I_007325, O3I_025495, O3I_037630.
* CDP-diacylglycerol <=> Phosphatidylglycerophosphate. CDP-diacylglycerol + sn-Glycerol 3-phosphate <=> CMP + Phosphatidylglycerophosphate (R01801, EC 2.7.8.5). Catalysed by CDP-diacylglycerol---glycerol-3-phosphate 3-phosphatidyltransferase: O3I_030150.
* CDP-diacylglycerol + Phosphatidylglycerol <=> Cardiolipin. Phosphatidylglycerol + CDP-diacylglycerol <=> Cardiolipin + CMP (R02030, EC 2.7.8.41). Catalysed by cardiolipin synthase (CMP-forming): O3I_017890.
* D-Glucose 6-phosphate <=> D-Glucose. ATP + D-Glucose <=> ADP + D-Glucose 6-phosphate (R00299, EC 2.7.1.2). Catalysed by glucokinase: O3I_023925; glucokinase: O3I_011425, O3I_038955, O3I_039370.
* D-Glucose 6-phosphate <=> D-Fructose 6-phosphate (R00771, EC 5.3.1.9). Catalysed by glucose-6-phosphate isomerase: pgi.
* D-Glucose 6-phosphate <=> 1D-myo-Inositol 3-phosphate (R07324, EC 5.5.1.4). Catalysed by myo-inositol-1-phosphate synthase: O3I_041270.
* D-Ornithine <=> 5-Amino-2-oxopentanoic acid. D-Ornithine + H2O + Oxygen <=> 5-Amino-2-oxopentanoic acid + Ammonia + Hydrogen peroxide (R02457, EC 1.4.3.3). Catalysed by D-amino-acid oxidase: O3I_030390.
* Lactosylceramide sulfate <=> Gangliotriaosylceramide-II3 sulfate. Gangliotriaosylceramide-II3 sulfate + H2O <=> Lactosylceramide sulfate + N-Acetyl-D-galactosamine (R12963, EC 3.2.1.52). Catalysed by hexosaminidase: O3I_007325, O3I_025495, O3I_037630.
* Glutathione <=> Cys-Gly. Glutathione + H2O <=> Cys-Gly + L-Glutamate (R00494, EC 3.4.19.13). Catalysed by gamma-glutamyltranspeptidase / glutathione hydrolase: O3I_013190, O3I_021225, O3I_028090.
* Cys-Gly <=> Glycine + L-Cysteine. Cys-Gly + H2O <=> L-Cysteine + Glycine (R00899, EC 3.4.11.2). Catalysed by aminopeptidase N: O3I_008670.
* Glutathione <=> (5-L-Glutamyl)-L-amino acid. Glutathione + L-Amino acid <=> Cys-Gly + (5-L-Glutamyl)-L-amino acid (R01262, EC 2.3.2.2). Catalysed by gamma-glutamyltranspeptidase / glutathione hydrolase: O3I_013190, O3I_021225, O3I_028090.
* R-S-Glutathione <=> R-S-Cysteinylglycine. R-S-Glutathione + H2O <=> R-S-Cysteinylglycine + L-Glutamate (R03916, EC 2.3.2.2). Catalysed by gamma-glutamyltranspeptidase / glutathione hydrolase: O3I_013190, O3I_021225, O3I_028090.
* R-S-Cysteinylglycine <=> S-Substituted L-cysteine. R-S-Cysteinylglycine + H2O <=> S-Substituted L-cysteine + Glycine (R04951, EC 3.4.11.2). Catalysed by aminopeptidase N: O3I_008670.
* Glutathione disulfide <=> Glutathione. Hydrogen peroxide + 2 Glutathione <=> Glutathione disulfide + 2 H2O (R00274, EC 1.11.1.9). Catalysed by glutathione peroxidase: O3I_020200.
* L-Fucose <=> L-Fucono-1,5-lactone. L-Fucose + NAD+ <=> L-Fucono-1,5-lactone + NADH + H+ (R08926, EC 1.1.1.122). Catalysed by D-threo-aldose 1-dehydrogenase: O3I_017520.
* L-Fucono-1,5-lactone <=> L-Fuconate. L-Fucono-1,5-lactone + H2O <=> L-Fuconate (R10689, EC 3.1.1.120). Catalysed by L-fucono-1,5-lactonase: O3I_017530.
* Nitroalkane <=> Nitrite. Ethylnitronate + Oxygen + Reduced FMN <=> Acetaldehyde + Nitrite + FMN + H2O (R00025, EC 1.13.12.16). Catalysed by nitronate monooxygenase: O3I_002695, O3I_004065, O3I_027050, O3I_030735.
* Peptide <=> L-Proline. Peptide + H2O <=> L-Proline + Peptide (R00135, EC 3.4.11.5). Catalysed by proline iminopeptidase: O3I_011115, O3I_027805.
* (R)-Malate <=> Pyruvate. (R)-Malate + NAD+ <=> Pyruvate + CO2 + NADH + H+ (R00215, EC 1.1.1.83). Catalysed by tartrate dehydrogenase/decarboxylase / D-malate dehydrogenase: O3I_016290, O3I_030435.
* 4-Carboxy-4-hydroxy-2-oxoadipate <=> Oxaloacetate. 4-Carboxy-4-hydroxy-2-oxoadipate <=> Oxaloacetate + Pyruvate (R00350, EC 4.1.3.17). Catalysed by 4-hydroxy-4-methyl-2-oxoglutarate aldolase: O3I_034050.
* 4-Hydroxy-2-oxoglutarate <=> Glyoxylate. 4-Hydroxy-2-oxoglutarate <=> Pyruvate + Glyoxylate (R00470, EC 4.1.3.42). Catalysed by 2-dehydro-3-deoxyphosphogluconate aldolase / (4S)-4-hydroxy-2-oxoglutarate aldolase: O3I_013245, O3I_014760.
* Formamide <=> Ammonia. Formamide + H2O <=> Formate + Ammonia (R00524, EC 3.5.1.49). Catalysed by formamidase: O3I_035350.
* Nitrile <=> Ammonia. Nitrile + 2 H2O <=> Carboxylate + Ammonia (R00540, EC 3.5.5.1). Catalysed by nitrilase: O3I_007265.
* L-Asparagine <=> L-Aspartate. ATP + L-Aspartate + L-Glutamine + H2O <=> AMP + Diphosphate + L-Asparagine + L-Glutamate (R00578, EC 6.3.5.4). Catalysed by asparagine synthase (glutamine-hydrolysing): O3I_011385, O3I_019325, O3I_021250, O3I_037895.
* ITP <=> IMP. ITP + H2O <=> IMP + Diphosphate (R00720, EC 3.6.1.66). Catalysed by XTP/dITP diphosphohydrolase: O3I_006500; nucleoside triphosphate diphosphatase: O3I_036945.
* ITP <=> IDP. ATP + IDP <=> ADP + ITP (R00722, EC 2.7.4.6). Catalysed by nucleoside-diphosphate kinase: ndk.
* Ethanol <=> Acetaldehyde. Ethanol + NADP+ <=> Acetaldehyde + NADPH + H+ (R00746, EC 1.1.1.2). Catalysed by alcohol dehydrogenase (NADP+): O3I_039130.
* Ethanol <=> Acetaldehyde. Ethanol + NAD+ <=> Acetaldehyde + NADH + H+ (R00754, EC 1.1.1.1). Catalysed by S-(hydroxymethyl)glutathione dehydrogenase / alcohol dehydrogenase: O3I_010385; alcohol dehydrogenase, propanol-preferring: O3I_017640, O3I_021240, O3I_034330.
* Mannitol <=> D-Fructose. Mannitol + NAD+ <=> D-Fructose + NADH + H+ (R00868, EC 1.1.1.67). Catalysed by mannitol 2-dehydrogenase: O3I_013830.
* D-Sorbitol <=> D-Fructose. D-Sorbitol + NAD+ <=> D-Fructose + NADH + H+ (R00875, EC 1.1.1.14). Catalysed by L-iditol 2-dehydrogenase: O3I_019290.
* Dolichyl phosphate D-mannose <=> GDP-mannose + Dolichyl phosphate. GDP-mannose + Dolichyl phosphate <=> GDP + Dolichyl phosphate D-mannose (R01009, EC 2.4.1.83). Catalysed by dolichol-phosphate mannosyltransferase: O3I_003465.
* D-Ribose <=> D-Ribose 5-phosphate. ATP + D-Ribose <=> ADP + D-Ribose 5-phosphate (R01051, EC 2.7.1.15). Catalysed by ribokinase: O3I_009240, O3I_015300, O3I_021070.
* Butanal <=> Butanoyl-CoA. Butanal + CoA + NAD+ <=> Butanoyl-CoA + NADH + H+ (R01172, EC 1.2.1.10). Catalysed by acetaldehyde dehydrogenase: O3I_002625.
* O-Acetyl-L-homoserine <=> L-Homocysteine. O-Acetyl-L-homoserine + Hydrogen sulfide <=> L-Homocysteine + Acetate (R01287, EC 2.5.1.49). Catalysed by O-acetylhomoserine (thiol)-lyase: O3I_005195, O3I_008875.
* Acyl-[acyl-carrier protein] <=> trans-2,3-Dehydroacyl-[acyl-carrier protein]. Acyl-[acyl-carrier protein] + NADP+ <=> trans-2,3-Dehydroacyl-[acyl-carrier protein] + NADPH + H+ (R01404, EC 1.3.1.104). Catalysed by enoyl-[acyl-carrier protein] reductase III: O3I_026240.
* 5-Methylcytosine <=> Thymine. 5-Methylcytosine + H2O <=> Thymine + Ammonia (R01411, EC 3.5.4.1). Catalysed by cytosine/creatinine deaminase: O3I_030645.
* 2-Dehydro-3-deoxy-D-xylonate <=> Pyruvate. 2-Dehydro-3-deoxy-D-xylonate <=> Pyruvate + Glycolaldehyde (R01782, EC 4.1.2.28). Catalysed by 2-dehydro-3-deoxy-D-pentonate aldolase: O3I_024355.
* D-Xylose <=> D-Xylulose (R01432, EC 5.3.1.5). Catalysed by xylose isomerase: O3I_022565.
* Cob(I)alamin <=> Cobamide coenzyme. ATP + Cob(I)alamin <=> Triphosphate + Cobamide coenzyme (R01492, EC 2.5.1.17). Catalysed by cob(I)alamin adenosyltransferase: O3I_006285; cob(I)alamin adenosyltransferase: O3I_030685.
* Deoxycytidine <=> dCMP. dCMP + H2O <=> Deoxycytidine + Orthophosphate (R01664, EC 3.1.3.5). Catalysed by 5'-nucleotidase: O3I_017660; 5'-nucleotidase: O3I_040085.
* Pyridoxal <=> Pyridoxine. Pyridoxine + NADP+ <=> Pyridoxal + NADPH + H+ (R01708, EC 1.1.1.65). Catalysed by pyridoxine 4-dehydrogenase: O3I_038085.
* Pyridoxal <=> Pyridoxamine. Pyridoxamine + H2O + Oxygen <=> Pyridoxal + Ammonia + Hydrogen peroxide (R01710, EC 1.4.3.5). Catalysed by pyridoxamine 5'-phosphate oxidase: O3I_003700.
* Pyridoxal <=> Pyridoxine. Pyridoxine + Oxygen <=> Pyridoxal + Hydrogen peroxide (R01711, EC 1.4.3.5). Catalysed by pyridoxamine 5'-phosphate oxidase: O3I_003700.
* O-Acetyl-L-homoserine <=> L-Homoserine. Acetyl-CoA + L-Homoserine <=> CoA + O-Acetyl-L-homoserine (R01776, EC 2.3.1.31). Catalysed by homoserine O-acetyltransferase/O-succinyltransferase: metX.
* O-Acetyl-L-homoserine <=> L-Homocysteine. O-Acetyl-L-homoserine + Thiosulfate + Thioredoxin + H+ <=> L-Homocysteine + Sulfite + Thioredoxin disulfide + Acetate (R02026). Catalysed by cystathionine gamma-synthase: O3I_036460; O-acetylhomoserine (thiol)-lyase: O3I_005195, O3I_008875.
* Imidazole-4-acetaldehyde <=> Imidazole-4-acetate. Imidazole-4-acetaldehyde + NAD+ + H2O <=> Imidazole-4-acetate + NADH + H+ (R04065, EC 1.2.1.3). Catalysed by aldehyde dehydrogenase (NAD+): O3I_020155, O3I_040760.
* N-Methylhistamine <=> Methylimidazole acetaldehyde. N-Methylhistamine + H2O + Oxygen <=> Methylimidazole acetaldehyde + Ammonia + Hydrogen peroxide (R04674, EC 1.4.3.4). Catalysed by monoamine oxidase: O3I_006945, O3I_008150, O3I_008465, O3I_013435, O3I_013440, O3I_021140.
* (S)-Lactaldehyde <=> Methylglyoxal. (S)-Lactaldehyde + NAD+ <=> Methylglyoxal + NADH + H+ (R10715, EC 1.1.1.6). Catalysed by glycerol dehydrogenase: O3I_036940.
* Nicotinamide-beta-riboside <=> Nicotinamide. Nicotinamide-beta-riboside + Orthophosphate <=> Nicotinamide + alpha-D-Ribose 1-phosphate (R02294, EC 2.4.2.1). Catalysed by purine-nucleoside phosphorylase: O3I_005465.
* Nicotinamide-beta-riboside <=> Nicotinamide D-ribonucleotide. Nicotinamide D-ribonucleotide + H2O <=> Nicotinamide-beta-riboside + Orthophosphate (R02323, EC 3.1.3.5). Catalysed by 5'-nucleotidase: O3I_017660; 5'-nucleotidase: O3I_040085.
* Nicotinamide D-ribonucleotide <=> NAD+. NAD+ + H2O <=> AMP + Nicotinamide D-ribonucleotide (R00103, EC 3.6.1.22, 3.6.1.9). Catalysed by NAD+ diphosphatase: nudC; nucleoside triphosphate diphosphatase: O3I_036945.
* Nicotinamide D-ribonucleotide <=> NAD+. ATP + Nicotinamide D-ribonucleotide <=> Diphosphate + NAD+ (R00137, EC 2.7.7.18). Catalysed by nicotinate-nucleotide adenylyltransferase: nadD.
* Nicotinamide D-ribonucleotide <=> Nicotinate D-ribonucleotide. Nicotinamide D-ribonucleotide + H2O <=> Nicotinate D-ribonucleotide + Ammonia (R02322, EC 3.5.1.42). Catalysed by nicotinamide-nucleotide amidase: O3I_030145.
* Deoxycytidine <=> Deoxyuridine. Deoxycytidine + H2O <=> Deoxyuridine + Ammonia (R02485, EC 3.5.4.5). Catalysed by cytidine deaminase: O3I_005400.
* Deoxyuridine <=> dUMP. dUMP + H2O <=> Deoxyuridine + Orthophosphate (R02102, EC 3.1.3.5). Catalysed by 5'-nucleotidase: O3I_017660; 5'-nucleotidase: O3I_040085.
